S1SBMLmodel (Benjamin-Reyes-S/MitoCore-curation-workflow): Phenylalanine degradation
Organism: Homo sapiens
3 reactions and 2 genes.

1. r0399 Tetrahydrobiopterin + L-Phenylalanine + Oxygen --> Dihydrobiopterin + L-Tyrosine + H2O (r0399), EC 1.14.16.1
   Oxygen [cytosol] + Tetrahydrobiopterin [cytosol] + L-Phenylalanine [cytosol] + 0.00363332 prot_pool pseudometabolite for unmeasured proteins [autoPACMEN] → H2O [cytosol] + Dihydrobiopterin [cytosol] + L-Tyrosine [cytosol]
   Genes: PAH

2. DHPR Dihydrobiopterin + NADH + H+ --> Tetrahydrobiopterin + NAD+ (DHPR_GPRSPLIT_1_TG_forward), EC 1.5.1.34
   H [cytosol] + NADH [cytosol] + Dihydrobiopterin [cytosol] + 7.35835e-06 Pseudo-metabolite of protein ENSG00000151552 [sMOMENT] + 0.000189772 prot_pool pseudometabolite for unmeasured proteins [autoPACMEN] → NAD [cytosol] + Tetrahydrobiopterin [cytosol]
   Genes: QDPR

3. DHPR Dihydrobiopterin + NADH + H+ --> Tetrahydrobiopterin + NAD+ (DHPR_GPRSPLIT_1_TG_reverse), EC 1.5.1.34
   NAD [cytosol] + Tetrahydrobiopterin [cytosol] + 7.35835e-06 Pseudo-metabolite of protein ENSG00000151552 [sMOMENT] + 0.000189772 prot_pool pseudometabolite for unmeasured proteins [autoPACMEN] → H [cytosol] + NADH [cytosol] + Dihydrobiopterin [cytosol]
   Genes: QDPR